One subsystem of blankName (saracardoso/Metabolic_Models), a genome-scale metabolic model of Homo sapiens: 1497 reactions.

- H+ [extracellular] + inositol-1-phosphate [extracellular] <-> H+ [cytosol] + inositol-1-phosphate [cytosol]. Transport of Myo-Inositol 1-Phosphate, Proton Symport, no gene assigned. PMID 8145081.
Boundary reactions, extracellular, both ways: benzo[a]pyrene; naphthalene; aflatoxin B1; trichloroethene; bromobenzene; 7,12-dimethylbenz[a]anthracene; 4-(n-nitrosomethylamino)-1-(3-pyridyl)-1-butanone; 1-nitronaphthalene; 1,1-dichloroethylene; 1,2-dibromoethane; TAG-extraction; propanoate; butyrate; valeric acid; hexanoic acid; octanoic acid; nonanoic acid; decanoic acid; glucose; linoleate; linolenate; phytanic acid; histidine; isoleucine; leucine; lysine; methionine; phenylalanine; threonine; tryptophan; valine; H2O; O2; chylomicron remnant; VLDL remnant; LDL remnant; CO2; alanine; asparagine; glutamine; tyrosine; cysteine; arginine; glycine; proline; serine; aspartate; glutamate; Pi; NH3; sulfate; urate; Fe2+; HCO3-; H+; choline; ethanolamine; glycerol; acetate; ornithine; sulfite; methylimidazoleacetic acid; 4-aminobutyrate; dopamine; noradrenaline; 5-hydroxy-L-tryptophan; adrenaline; Fe3+; D-aspartate; D-alanine; ethanol; 5-formyl-THF; lactose; H2S; 1-methylnicotinamide; thiamin-PPP; biotin; biocytin; keratan sulfate I; keratan sulfate I, degradation product 1; keratan sulfate II (core 2-linked); keratan sulfate II (core 4-linked); chondroitin sulfate B - dermatan sulfate (IdoA2S-GalNAc4S) proteoglycan; chondroitin sulfate C (GalNAc6S-GlcA) proteoglycan; chondroitin sulfate D (GlcNAc6S-GlcA2S) proteoglycan; chondroitin sulfate E (GalNAc4,6diS-GlcA) proteoglycan; hyaluronate; PA6; n2m2nmasn; sialyl-Tn antigen; disialyl-T antigen; estradiol-17beta 3-glucuronide; sarcosine; acetoacetate; pyruvate; (R)-3-hydroxybutanoate; L-lactate; D-lactate; mannose; xylitol; fructose; galactose; nicotinate; riboflavin; pyridoxine; pantothenate; folate; retinol; iodide; nitrite; chloride; alpha-tocopherol; alpha-tocotrienol; gamma-tocopherol; gamma-tocotrienol; ITP; dITP; ascorbate; thiamin; hydrogen-cyanide; homoserine; leukotriene F4; oxalate; chitin-component; lipoic acid; glucosamine; selenate; 2-acetyl-1-alkyl-sn-glycero-3-phosphocholine; 1-organyl-2-lyso-sn-glycero-3-phosphocholine; citrulline; D-xylose; glycophosphatidylinositol-(GPI)-anchored-protein-precursor; 10-formyl-THF; 10-formyl-THF-glu(7); 13-cis-retinoyl-glucuronide; 25-hydroxyvitamin D2; calcidiol; 2-hydroxybutyrate; 2-methylcitrate; 3,4-dihydroxyphenylethyleneglycol; L-dopa; cGMP; L-3-amino-isobutanoate; D-3-amino-isobutanoate; 4-hydroxy-debrisoquine; 4-hydroxyphenylacetate; isocaproic-aldehyde; 4-pyridoxate; 5-alpha-dihydrotestosterone; 5alpha-dihydrotestosterone-glucuronide.
Boundary reactions, extracellular, both ways: 5-hydroxy-omeprazole; 5-methyl-THF; heptaglutamyl-folate(DHF); heptaglutamyl-folate(THF); L-arabitol; acetaldehyde; acetone; 3,8-LD1; disialylgalactosylgloboside; VI3NeuAc-nLc6Cer; adenine; adenosine; ADP; ADP-ribose-2-phosphate; etiocholan-3alpha-ol-17-one 3-glucuronide; 1-alkyl-2-lysoglycerol-3-phosphocholine; AKG; beta-alanine; aldosterone; AMP; androsterone; androsterone-glucuronide; antipyrine; 20alpha-hydroxy-4-pregnen-3-one; aquacob(III)alamin; L-arabinose; bilirubin-bisglucuronoside; bilirubin; cAMP; beta-carotene; (-)-trans-carveol; cys-gly; cholate; glycocholate; taurocholate; glycochenodeoxycholate; taurochenodeoxycholate; cholesterol; citrate; CMP; CO; creatine; cytosine; L-carnitine; cortisol; corticosterone; cytidine; deoxycytidine; deoxyadenosine; debrisoquin; deoxyguanosine; dehydroascorbic acid; dehydroepiandrosterone sulfate; dihydrofolate; edaravone; dopamine-3-O-sulfate; deoxyuridine; aflatoxin B1-exo-8,9-epoxide; estradiol-17beta; 16-glucuronide-estriol; estrone-glucuronide; estrone 3-sulfate; formate; IV3NeuAc,III3Fuc-nLc4Cer; IV3Neu5Ac,III4Fuc-Lc4Cer; 6-deoxy-L-galactose; globoside; (5-L-glutamyl)-L-amino acid; GD1c; GDP; betaine; glycerate; GMP; GP1calpha; GQ1balpha; guanosine; GT1a; GSSG; GSH; GTP; guanine; H2O2; 4-hydroxy-17beta-estradiol; hypoxanthine; IMP; inositol; inosine; cystine; leukotriene A4; leukotriene B4; leukotriene C4; LTD4; leukotriene E4; limonene; methanol; L-metanephrine; 3-mercaptolactate-cysteine-disulfide; methylglyoxal; NAD+; NADP+; nicotinamide; NO; norepinephrine sulfate; O2-; 9-O-acetylated-GD3; 9-O-acetylated-GT3; omeprazole; (1R,2S)-naphthalene 1,2-oxide; [protein]-L-lysine; phenylacetylglutamine; progesterone; prostaglandin D2; prostaglandin E1; prostaglandin E2; prostaglandin F2alpha; pyridoxamine; pyridoxal; ribitol; retinoate; retinoyl-glucuronide; ribose; (S)-3-sulfolactate; sphingosylphosphorylcholine; sphinganine-1-phosphate; sphingosine-1-phosphate; serotonin; succinate; sucrose; D-tagatose; taurine; thiocyanate; THF; thymine; thymidine; thyroxine; triiodothyronine; testosterone; testosterone glucuronide; thiosulfate; thromboxane A2; UDP; UMP; uracil; urea; uridine; UTP; vitamin D2; vitamin D3; 19-hydroxytestosterone; galactosylglycerol.
Boundary reactions, extracellular, both ways: maltodecaose; XTP; estriol; etiocholanolone; D-ornithine; D-arginine; ADP-glucose; ADP-mannose; D-ribulose; creatinine; glucose-1,6-bisphosphate; L-iduronic acid; D-glucitol; G00022; G00032; N-acetyl-D-mannosamine; orotate; pyridoxal-phosphate; xanthurenate; homovanillate; G00040; G00079; V3(NeuAc)2-Gb5Cer; n5m2masn; coproporphyrin I; coproporphyrin III; gpi_sig; dgpi_prot heparan sulfate; dem2emgacpail_prot heparan sulfate; 3-deoxy-D-glycero-D-galacto-2-nonulosonic acid; mem2emgacpail_prot heparan sulfate; spermine; dolichol; glycogen; adrenic acid; eicosanoate; arachidonate; ATP; DPA; DHA; 1,2-diacylglycerol-LD-TAG pool; (4Z,7Z,10Z,13Z,16Z)-DPA; dihomo-gamma-linolenate; omega-3-arachidonic acid; elaidate; Leb Glycolipid; (S)-Glycerate; glycogenin G4G7; Glycogen, Structure 4 (Glycogenin-1,6-{2[1,4-Glc], [1,4-Glc]}); palmitate; palmitolate; cerotic acid; histamine; margaric acid; lignocerate; (6Z,9Z)-octadecadienoic acid; gamma-linolenate; 2-lysolecithin pool; nervonic acid; stearate; oleate; PC-LD pool; PE-LD pool; PG-CL pool; Phytanate; PS-LD pool; pentadecylic acid; retinyl-ester; stearidonic acid; TAG-VLDL pool; (6Z,9Z,12Z,15Z,18Z,21Z)-THA; (9Z,12Z,15Z,18Z,21Z)-TPA; (6Z,9Z,12Z,15Z,18Z)-TPA; (9Z,12Z,15Z,18Z)-TTA; EPA; myristic acid; cis-vaccenic acid; cholesterol-ester pool; cholest-5-ene-3beta,7alpha,25-triol; 4-aminobutanal; dGMP; dGTP; glycerone; DHAP; FAD; formaldehyde; glucose-1-phosphate; 3-ketolactose; uroporphyrinogen I; coproporphyrinogen I; GM1; PRPP; UDP-glucose; CDP; antitrypsin; Chenodeoxycholate; taurolithocholate; glycolithocholate; tauroursodeoxycholate; glycoursodeoxycholate; sulfochenodeoxycholate; lithocholate; ursodeoxycholate; sulfoglycolithocholate; sulfotaurolithocholate; prostaglandin A1; prostaglandin A2; prostaglandin B2; prostaglandin E3; prostaglandin F1alpha; malonyl-CoA; eicosanoyl-CoA; CoA; 3-oxodocosanoyl-CoA; Cyanosulfurous Acid Anion; Cyanate; nitryl-chloride; gamma-CEHC-glucuronide; gamma-carboxyethyl-hydroxychroman; ceramide pool; hepoxilin A3; 3-Hydroxy Butyryl Carnitine; 3-Hydroxydodecanoylcarnitine; 3-Hydroxydecanoylcarnitine; 3-Hydroxyhexadecenoylcarnitine; 3-Hydroxyhexadecanoylcarnitine; 3-Hydroxy-Isovaleryl Carnitine; 3-Hydroxyoctadecadienoylcarnitine; 3-Hydroxyoctadecanoyl Carnitine; 3-Hydroxy-Tetradecanoyl Carnitine; 3-Hydroxy Tetradecenoyl-7-Carnitine; 3-Hydroxy Trans7,10-Hexadecadienoyl Carnitine; 3-Hydroxy Trans5,8Tetradecadienoyl Carnitine; Decanoyl Carnitine; Sebacoyl Carnitine; Dodecanedioyl Carnitine; Hexadecanedioic Acid Mono-L-Carnitine Ester; O-butanoylcarnitine; Tiglyl Carnitine; Glutaryl Carnitine; Hexanoyl Carnitine; Adipoyl Carnitine; L-octanoylcarnitine; Suberyl Carnitine; cis-erucic acid; behenic acid; Docosanedioicacid; Isovaleryl Carnitine; trans-4-hydroxy-L-proline; carnosine.
Boundary reactions, extracellular, both ways: 3alpha,12alpha-dihydroxy-5beta-cholanate; Glycylsarcosine; Leucylleucine; taurodeoxycholate; FMN; ubiquinone; ubiquinol; 4-hydroxyphenylpyruvate; 3-methyl-2-oxobutyrate; 2-oxo-3-methylvalerate; 4-methyl-2-oxopentanoate; 5-methylthioadenosine; 5-oxoproline; SAH; anthranilate; 2-phospho-D-glycerate; 5-hydroxyindoleacetate; phosphocholine; L-cystathionine; dimethylglycine; ethanolamine-phosphate; sn-glycerol-3-PC; glyceraldehyde; guanidinoacetate; homocysteine; isocitrate; 4-hydroxy-2-quinolinecarboxylic acid; L-2-aminoadipate; kynurenine; PEP; quinolinate; xanthosine; 3-phospho-D-glycerate; 3-hydroxyanthranilate; UDP-glucuronate; 3-hydroxy-L-kynurenine; sn-glycerol-3-phosphate; argininosuccinate; O-acetylcarnitine; O-propanoylcarnitine; (6Z,9Z)-octadecadienoylcarnitine; octadecenoylcarnitine(5); stearoylcarnitine; L-palmitoylcarnitine; palmitoleoyl-carnitine; 8,9-EET; 12(S)-HPETE; 15(S)-HPETE; 15-Keto-Prostaglandin F2A; 21-hydroxypregnenolone; 4-hydroxyphenyllactate; 3-hydroxyisobutyrate; hydracrylate; 3-(3-Hydroxy-Phenyl)Propionate Hydroxy Derivative Glucuronide; 3-Methylhistidine; 4-acetamidobutanoate; gamma-butyrobetaine; dihydrothymine; 5,6-Dihydrouracil; provitamin D3; Acetyl-Glycine; N-acetylornithine; Adipic Acid; SAM; biliverdin; (S)-2-aminobutanoate; 13(S)-HPODE; 5(S)-HETE; prostaglandin J2; lipoxin A4; anandamide; 5,6-EET; 11,12-EET; 14,15-EET; 9(10)-EpOME; 12(13)-EpOME; 6-oxo-prostaglandin F1alpha; N-acetyl-L-alanine; beta-hydroxy-beta-methylbutyrate; 3-O-methyldopa; 6-trans-LTB4; 15(S)-HETrE; 15-deoxy-PGD2; androsterone sulfate; 15(S)-HEPE; leukotriene B5; 14,15-DiHETE; cortisone; Dodecanedioic Acid; (9E)-octadecenoylcarnitine; methylmalonate; Hexadecanediocacid; homogentisate; Homocitrulline; hexanoyl-CoA; linoleic-carnitine; L-pipecolate; (R)-mevalonate; inositol-1-phosphate; L-hydroxylysine; Sebacicacid; Suberic Acid; N6,N6,N6-trimethyl-L-lysine; tetradecenoylcarnitine(5); thromboxane B2; urocanate; 10-HETE; 3-(3-Hydroxy-Phenyl)Propionate; 3-methoxytyramine; 5-aminolevulinate; D-Arabitol; N-acetyl-L-glutamate; allantoin; cis-gondoic acid; lauric acid; glycolate; L-cysteate; phenylacetate; 3-phosphoserine; (9E)-tetradecenoic acid; hippurate; benzoate; P-Cresol; P-Cresol Sulfate; normetanephrine; 16alpha-hydroxyestrone; retinal; L-Prolinylglycine; dihydrobiopterin; tetrahydrobiopterin; Arginyl-Arginyl-Lysine; SM pool; L-Homocystine; F1alpha; de-Fuc form of PA6 (wo peptide linkage); N-acetylgalactosamine; N-acetylneuraminate; creatine-phosphate; azelaic acid; O-methylhippurate; glycogenin G4G4; 3alpha,7alpha-dihydroxy-5beta-cholestanate; 3alpha,7alpha,12alpha-trihydroxy-5beta-cholestanate; 2-oxobutyrate; D-gluconic acid; fumarate; Glycylleucine; Glycylproline; malate; PPi.
Boundary reactions, extracellular, both ways: indoleacetate; NH4+; galactitol; D-glucarate; glucuronate; putrescine; spermidine; xanthine; 4-hydroxybenzoate; 3,4-dihydroxyphenylacetate; phenylpyruvate; tyramine; 2-hydroxyphenylacetate; lanosterol; vanillylmandelate; glyoxalate; isovalerylglycine; Succinylacetone; 2-Hydroxy-3-Methyl-Valerate; 2-Hydroxy-Isovalerate; 2-Methyl-3-Hydroxy-Valerate; 3-Hydroxy-3-Methyl-Glutarate; 3-Hydroxy-Glutarate; 3-Hydroxy-Adipate; 3-Hydroxy-Sebacic Acid; 3-Hydoxy-Suberic Acid; 4-Hydroxy-Butyrate; N-acetyl-L-cysteine; 4-coumarate; 15(R)-HEPE; ecgonine-methyl ester; 12-hydroxy-arachidonate; 18-hydroxy-arachidonate; squalene; 5-guanidino-2-oxopentanoate; 4-androstene-3,17-dione; dehydroepiandrosterone; 16alpha-hydroxydehydroepiandrosterone; 5alpha-androstane-3,17-dione; 5alpha-androstane-3alpha,17beta-diol; estrone; 2-hydroxyestrone; 2-hydroxyestradiol-17beta; 2-methoxyestrone; 2-methoxyestradiol-17beta; 21-hydroxyallopregnanolone; 11-deoxycortisol; 11-deoxycorticosterone; pregnenolone; allopregnanolone; 17alpha-hydroxyprogesterone; 17alpha-hydroxypregnenolone; 5alpha-pregnane-3,20-dione; pregnenolone sulfate; 17alpha-hydroxypregnenolone sulfate; 24-hydroxycholesterol; 26-hydroxycholesterol; 25-hydroxycholesterol; desmosterol; cholesterol-sulfate; 3-iodo-L-tyrosine; 3,5-diiodo-L-tyrosine; 13-cis-retinoate; 9-cis-retinoate; 2,5-dihydroxybenzoate; 3,4-dihydroxymandelate; formyl-N-acetyl-5-methoxykynurenamine; peroxynitrite; (18R)-HEPE; 5(S)-HEPE; 5,15-DiHETE; 15-deoxy-prostaglandin J2; 11-dehydro-thromboxane B2; 4-hydroxy-2-nonenal; homocysteine-thiolactone; gamma-glutamyl-cysteine; N8-acetylspermidine; 5-methoxytryptophol; melatonin; 6-hydroxymelatonin; tryptamine; picolinic acid; N-methylsalsolinol; salsolinol; uroporphyrin I; N-methylhistamine; porphobilinogen; 1,3-diaminopropane; methylamine; propane-1,2-diol; L-xylulose; D-xylulose; malonic-dialdehyde; sphingosine; hexadecenoylcarnitine(9); imidazole-4-acetate; 5-hydroxytryptophol; 5,10-methylene-THF; protoporphyrin; aminoacetone; quinonoid dihydrobiopterin; sphinganine; selenomethionine; N1-acetylspermidine; calcitriol; pristanic acid; 12,13-hydroxyoctadec-9(z)-enoate; 9,10-hydroxyoctadec-12(Z)-enoate; fructose-1,6-bisphosphate; cocaine; 5-amino-2-oxopentanoic acid; apoC1; apoE; Dopamine 4-O-Sulphate; Dopamine-4-O-Glucuronide; Dopamine-3-O-Glucuronide; 5-S-glutathionyl-dopamine; GD3; glucosylceramide pool; GM3; CMP-N-acetylneuraminate; GD2; GD1a; 3,4-Dihydroxyphenylethanol; PI pool; 12(S)-HHT; 5-S-glutathionyl-L-dopa; NADH; Ursodeoxycholic acid 3-sulfate; 2-hydroxy-atorvastatin-acid / ortho-hydroxy-atorvastatin acid; 2-hydroxy-atorvastatin-acyl-glucuronide; 2-hydroxy-atorvastatin-lactone-glucuronide; 3'-S-hydroxy-pravastatin; 3'-S-hydroxy-pravastatin-tetranor; 6'-beta-hydroxy-lovastatin lactone form; 6'-exomethylene-lovastatin-acid form; 6'-exomethylene-lovastatin lactone form; acetaminophen/paracetamol; allopurinol; atorvastatin-lactone; desacyl dehydro-pravastatin; ibuprofen-R; ibuprofen-S; 3'-hydroxy-iso-delta-4',5'-hydroxy acid form of lovastatin; lovastatin lactone form; oxypurinol; pravastatin; sulphate-conjugate-acetaminophen; 2-arachidonoylglycerol; TAG-chylomicron pool.
Boundary reactions, extracellular, both ways: fatty acid-chylomicron pool; 1-acylglycerol-chylomicron pool; fatty acid-VLDL pool; 1-acylglycerol-VLDL pool; (10Z)-heptadecenoic acid; (11Z,14Z)-eicosadienoic acid; (11Z,14Z,17Z)-eicosatrienoic acid; (13Z)-eicosenoic acid; (13Z)-octadecenoic acid; (13Z,16Z)-docosadienoic acid; (7Z)-octadecenoic acid; 10,13,16,19-docosatetraenoic acid; 10,13,16-docosatriynoic acid; 12,15,18,21-tetracosatetraenoic acid; 13,16,19-docosatrienoic acid; 7-palmitoleic acid; 8,11-eicosadienoic acid; 9-eicosenoic acid; 9-heptadecylenic acid; cis-cetoleic acid; henicosanoic acid; mead acid; nonadecylic acid; physeteric acid; tricosanoic acid; tridecylic acid; ximenic acid; bile-PC pool; retinyl palmitate; biomass; chenodiol; LacCer pool; steroids; xenobiotics; arachidonate derivatives; dehydrocholic acid; omega-muricholic acid; taurohyocholic acid; glycohyocholic acid; glycohyodeoxycholic acid; glycodehydrocholic acid; hyocholic acid; tauro-omega-muricholic acid; taurodehydrocholic acid.
Boundary reactions, extracellular, closed by default: chylomicron; SMCFA-blood-pool; heptylic acid; undecylic acid; NEFA blood pool in; VLDL; HDL; LDL; HDL remnant; NEFA blood pool out; phospholipids extracellular pool; PNP; thiamin-P; heme; dihydroneopterin; heparan sulfate proteoglycan; chondroitin sulfate A (GalNAc4S-GlcA) proteoglycan; hyaluronan biosynthesis, precursor 1; de-Fuc form of PA6; LPL; ADP-ribose; 10-formyl-THF-glu(5); 10-formyl-THF-glu(6); fatty acid pool; 24R,25-dihyoxyvitamin D2; (24R)-24,25-dihydroxycalciol; 4-nitrocatechol; 4-hydroxy-tolbutamide; 4-nitrophenyl-sulfate; 5alpha-dihydrotestosterone-sulfate; pentaglutamyl-folate(DHF); pentaglutamyl-folate(THF); hexaglutamyl-folate(DHF); 6beta-hydroxytestosterone; hexaglutamyl-folate(THF); type III A glycolipid; type IIIAb; N-acetylglucosamine; acetylcholine; sialyl(1,3)-sialyl(2,6)-galactosylgloboside; sialyl(2,3)-sialyl(2,6)-galactosylgloboside; alpha-pinene-oxide; (+)-alpha-pinene; bilirubin-monoglucuronoside; coumarin; digalactosylceramidesulfate; deoxyinosine; 2,6-dimethylheptanoyl-carnitine; deoxyribose; ebastine; hydroxylated-ebastine; III3Fuc-nLc6Cer; glycolipid; fucacgalfucgalacglcgalgluside heparan sulfate; fucfuc132galacglcgal14acglcgalgluside heparan sulfate; fucfucfucgalacglc13galacglcgal14acglcgalgluside heparan sulfate; fucfucfucgalacglcgal14acglcgalgluside heparan sulfate; lacto-N-fucopentaosyl-III-ceramide; fucgalfucgalacglcgalgluside heparan sulfate; fucosyl-galactosylgloboside; gal-glcnac-gal-globoside; galfuc12gal14acglcgalgluside heparan sulfate; galfucgalacglcgal14acglcgalgluside heparan sulfate; galgalfucfucgalacglcgalacglcgal14acglcgalgluside heparan sulfate; galgalgalthcrm heparan sulfate; GD1beta; GP1c; GQ1b; umbelliferone; 6-hydroxypaclitaxel; IDP; maltose; maltotriose; nifedipine; hydroxy-nifedipine; hydroxide; perillyl alcohol; starch structure 1; starch structure 2; paclitaxel; tolbutamide; trehalose; 3,5,3-triiodothyronine-4-sulfate; testosterone sulfate; tyramine-O-sulfate; 12-hydroxydodecanoic acid; 14-hydroxytetradecanoic acid; 16-hydroxyhexadecanoic acid; phenylacetylglycine; itaconate; hyodeoxycholate; glycodeoxycholate; 4-nitrophenyl-phosphate; 5-L-gamma-glutamyl; agmatine; G00086; spermine dialdehyde; G00082; G00083; glcnac-alpha-1,4-core 2; eumelanin; core 5; core 7; core 8; 4-hydroxyretinoic acid; m3gacpail_prot heparan sulfate; albumin; Fatty Acid 9-Cis-Retinol; ceramide-1P pool; Ley Glycolipid; Glycogen, Structure 5 (Glycogenin-2[1,4-Glc]); 1-acylglycerol-3P pool; cholest-5-ene-3beta,7alpha,24(S)-triol; cholest-5-ene-3beta,7alpha,27-triol; 6-[(1S,2R)-1,2-dihydroxy-3-triphosphooxypropyl]-7,8-dihydropterin; CTP; dTMP; dTTP; isomaltose; 3-keto-beta-D-galactose; lactose-6-phosphate; gamma-glutamyl-beta-cyanoalanine; gamma-glutamyl-3-aminopropiononitrile; GM2; prostaglandin H2; prostaglandin I2; dTDP; L-3-cyanoalanine; antichymotrypsin; apoA1; fibrinogen; haptoglobin; plasminogen; prothrombin; MAM00186s; chitobiose; reverse triiodthyronine; prostaglandin B1; prostaglandin C1; prostaglandin C2; prostaglandin G2; spermine monoaldehyde; spermidine monoaldehyde 2; spermidine dialdehyde; hypothiocyanite; spermidine monoaldehyde 1; maltopentaose; beta-casomorphin; beta-casomorphin (1-6); neocasomorphin.
Boundary reactions, extracellular, closed by default: neocasomorphin (1-5); apelin-13; apelin-(1-12); maltoheptaose; maltononaose; 2,3-cyclic-UMP; 3-UMP; kinetensin; kinetensin 1-7; kinetensin 1-8; neuromedin N; neuromedin N(1-4); kinetensin 1-3; kinetensin 4-8; N-acetyl-seryl-aspartyl-lysyl-proline; N-acetyl-seryl-aspartate; lysyl-proline; hypochlorite; UDP-galactose; D-galactosyl-N-acylsphingosine; alloxan; alpha-CEHC-glucuronide; 3-carboxy-alpha-chromanol; Malonyl Carnitine; Succinyl Carnitine; Lauroyl Carnitine; Tetradecadienoyl Carnitine; D-alanyl-D-alanine; Beta-Glucans; Beta Glucan-Glycocholate Complex; Beta Glucan-Taurocholic Acid Complex; Beta Glucan-Taurodeoxycholic Acid Complex; Glycyl-Glycine; Gums; Guar Gum-Deoxyxholic Acid Complex; Guar Gum-Glycocholate Complex; Guar Gum-Taurocholic Acid Complex; Leucyl-Glycine; Pectin; Pectin-Deoxycholic Acid Complex; Pectin-Glycocholate Complex; Pectin-Taurocholic Acid Complex; Psyllium; Psillium-Glycocholic Acid Complex; Psyllium-Taurocholic Acid Complex; Psyllium-Taurodeoxycholic Acid Complex; S-Sulfo-L-Cysteine; cysteamine; dephospho-CoA; hypotaurine; phosphopantetheine; pantetheine; AICAR; N-carbamoyl-L-aspartate; 3-ureidopropionate; dCMP; xanthosine-5-phosphate; nicotinate ribonucleotide; orotidine-5-phosphate; 3-Methyl-Thio-Propionate; 2-oxoadipate; 3-ureidoisobutyrate; 5(S)-HPETE; Acetyl-L-Lysine; Acetyl-Threonine; 2-Hydroxyadipic Acid; 19-Hydroxyandrost-4-Ene-3,17-Dione; N-acetylmethionine; lipoxin B4; N-acetyl-L-asparagine; 5,12,20-TriHETE; N-formimino-L-glutamate; homocarnosine; 20-COOH-LTB4; 20-OH-LTB4; N-acetyl-L-aspartate; N-(omega)-hydroxyarginine; saccharopine; Cia-5,8, Tetradecadienoic Acid; threonate; 1-Vaccenoyl-Cholesterol, Cholesterol-Ester (18:1, Delta 11); 1-Linoleoyl-Cholesterol, Cholesterol-Ester (18:2, Delta 9, 12); 1-Gamma-Linolenoyl-Cholesterol, Cholesterol-Ester (18:3, Delta 6, 9, 12); Cholesteryl Arachidonate, Cholesterol-Ester (20:4, Delta 5,8,11,14); 1-Timnodnoyl-Cholesterol, Cholesterol-Ester (20:5, Delta 5,8,11,14,17); Cholesteryl Docosahexanoate, Cholesterol-Ester (22:6, Delta 4,7,10,13,16,19); Acetyl Isoleucine (Chemspider Id: 9964364); N-Acetylleucine; Acetylhomoserine; Phenylacetylglycine_phacgly; Glycerol 2-Phosphate; OAA; Phenyllactate; maltotetraose; Alanyl-Arginyl-Cysteine; Alanyl-Arginyl-Glycine; Alanyl-Asparaginyl-Leucine; Alanyl-Glycyl-Lysine; Alanyl-Histidyl-Alanine; Alanyl-Lysine-Threonine; Arginyl-Alanyl-Alanine; Arginyl-Alanine-Phenylalanine; Arginyl-Alanyl-Threonine; Arginyl-Arginine; Arginyl-Arginyl-Metheonine; Arginyl-Cystinyl-Glycine; Arginyl-Cystinyl-Serine; Arginyl-Glutamyl-Glutamate; Arginyl-Glutamyl-Proline; Arginyl-Glycyl-Glycine; Arginyl-Histidyl-Threonine; Arginyl-Leucyl-Phenylalanine; Arginyl-Lysyl-Aspartate; Arginyl-Phenylalanine-Arginine; Arginyl-Prolyl-Methionine; Arginyl-Prolyl-Threonine; Arginyl-Seryl-Serine; Argtyrval; Arginyl-Valyl-Cysteine; Arginyl-Valyl-Tryptophan; Asparaginyl-Asparaginyl-Arginine; Asparaginyl-Cysteinyl-Cysteine; Asparaginyl-Methionyl-Proline; Asparaginyl-Phenylalanyl-Aspartate; Asparaginyl-Phenylalanyl-Cysteine; Asparaginyl-Tyrosyl-Glycine; Asparaginyl-Tyrosyl-Phenylalanine; Asparaginyl-Tyrosyl-Threonine; Asparaginyl-Alanyl-Arginine; Aspartyl-Asparaginyl-Glutamate; Aspartyl-Glutamate; Aspartyl-Glutamyl-Proline; Aspartyl-Glutamyl-Tryptophan; Aspartyl-Histidyl-Cysteine; Aspartyl-Histidyl-Proline; Aspartyl-Lysyl-Glutamate; Aspartyl-Lysyl-Histidine; Aspartyl-Methionyl-Aspartate; Aspartyl-Prolyl-Lysine; Aspartyl-Valyl-Asparagine; Cystyl-Asparaginyl-Methionine; Cystyl-Aspartyl-Phenylalanine; Cystyl-Cysteine; Cystyl-Glutaminyl-Methionine; Cystyl-Glutamyl-Histidine; Cystyl-Glutamyl-Tryptophan; Cystyl-Leucyl-Threonine; Cystyl-Seryl-Methionine; Cystyl-Tyrosyl-Asparagine; Glutaminyl-Asparaginyl-Glutamine.
Boundary reactions, extracellular, closed by default: Glutaminyl-Histidyl-Histidine; Glutaminyl-Histidyl-Lysine; Glutaminyl-Lysyl-Lysine; Glutaminyl-Lysyl-Tryptophan; Glutaminyl-Prolyl-Glutamate; Glutaminyl-Tryptophanyl-Glutamate; Glutaminyl-Tyrosyl-Leucine; Glutaminyl-Arginyl-Leucine; Glutaminyl-Asparaginyl-Leucine; Glutamyl-Glutamate; Glutamyl-Isoleucyl-Lysine; Glutamyl-Leucine; Glutamyl-Methionine; Glutamyl-Methioninyl-Histidine; Glutamyl-Threonine; Glutamyl-Threonyl-Lysine; Glutamyl-Tryptophanyl-Alanine; Glycyl-Histidyl-Asparagine; Glycyl-Histidyl-Lysine; Glycyl-Lysyl-Cysteine; Glycyl-Lysyl-Phenylalanine; Glycyl-Tyrosyl-Lysine; Glycyl-Valyl-Histidine; Histidyl-Arginyl-Cysteine; Histidyl-Arginyl-Serine; Histidyl-Aspartate; Histidyl-Cystyl-Cysteine; Histidyl-Glutaminyl-Alanine; Histidyl-Glutamate; Histidyl-Glutamyl-Glutamine; Histidyl-Lysyl-Lysine; Histidyl-Histidyl-Lysine; Histidyl-Lysyl-Alanine; Histidyl-Lysyl-Glutamate; Histidyl-Lysyl-Isoleucine; Histidyl-Lysyl-Threonine; Histidyl-Lysyl-Valine; Histidyl-Methionine; Histidyl-Methionyl-Glutamine; Histidyl-Phenylalanyl-Arginine; Histidyl-Prolyl-Lysine; Histidyl-Tryptophanyl-Histidine; Isoleucyl-Arginyl-Isoleucine; Isoleucyl-Asparaginyl-Histidine; Isolecyl-Aspartate; Isolecyl-Glutaminyl-Glutamate; Isolecyl-Glycyl-Arginine; Isolecyl-Prolyl-Lysine; Isolecyl-Seryl-Arginine; Isolecyl-Tryptophanyl-Tyrosine; Leucyl-Alanyl-Arginine; Leucyl-Asparaginyl-Aspartate; Leucyl-Aspartyl-Lysine; Leucyl-Leucyl-Tryptophan; Leucyl-Proline; Leucyl-Prolyl-Arginine; Leucyl-Seryl-Tryptophan; Leucyl-Tryptophan; Leucyl-Tryptophanyl-Arginine; Leucyl-Tyrosyl-Tyrosine; Leucyl-Valine; Lysyl-Arginyl-Leucine; Lysyl-Cysteinyl-Histidine; Lysyl-Glutaminyl-Phenylalanine; Lysyl-Glutamyl-Glutamate; Lysyl-Lysyl-Lysine; Lysyl-Phenylalanyl-Isoleucine; Lysyl-Tryptophanyl-Arginine; Lysyl-Tyrosyl-Isoleucine; Lysyl-Valyl-Phenylalanine; Lysyl-Valyl-Tryptophan; Methionyl-Arginyl-Leucine; Methionyl-Asparaginyl-Tyrosine; Methionyl-Glutaminyl-Tyrosine; Methionyl-Glycyl-Arginine; Methionyl-Histidyl-Lysine; Methionyl-Methionyl-Isoleucine; Methionyl-Phenylalanyl-Arginine; Methionyl-Tryptophanyl-Phenylalanine; Phenylalanyl-Asparaginyl-Methionine; Phenylalanyl-Aspartate; Phenylalanyl-Glutaminyl-Phenylalanine; Phenylalanyl-Leucine; Phenylalanyl-Leucyl-Aspartate; Phenylalanyl-Leucyl-Histidine; Phenylalanyl-Lysyl-Alanine; Phenylalanyl-Lysyl-Proline; Phenylalanyl-Phenylalanine; Phenylalanyl-Phenylalaninyl-Asparagine; Phenylalanyl-Phenylalaninyl-Threonine; Phenylalanyl-Prolyl-Arginine; Phenylalanyl-Seryl-Tryptophan; Phenylalanyl-Threonyl-Lysine; Phenylalanyl-Tryptophanyl-Leucine; Phenylalanyl-Tyrosine; Phenylalanyl-Tyrosinyl-Glutamine; Phenylalanyl-Tyrosinyl-Lysine; Prolyl-Arginyl-Aspartate; Prolyl-Arginyl-Cysteine; Prolyl-Asparaginyl-Cysteine; Prolyl-Cysteine; Prolyl-Glutaminyl-Proline; Prolyl-Glutamatsyl-Lysine; Prolyl-Histidine; Prolyl-Histidyl-Tyrosine; Prolyl-Leucyl-Arginine; Prolyl-Lysyl-Proline; Prolyl-Phenylalanine; Prolyl-Prolyl-Arginine; Prolyl-Prolyl-Proline; Prolyl-Tryptophanyl-Lysine; Prolyl-Tryptophanyl-Threonine; Prolyl-Valyl-Glutamine; Seryl-Arginyl-Alanine; Seryl-Arginyl-Tryptophan; Seryl-Cysteinyl-Arginine; Seryl-Glycyl-Glutamate; Seryl-Lysyl-Histidine; Seryl-Phenylalanyl-Lysine; Seryl-Tryptophanyl-Histidine; Threonyl-Arginyl-Tyrosine; Threonyl-Asparaginyl-Tyrosine; Threonyl-Glutaminyl-Glutamate; Threonyl-Glutaminyl-Tyrosine; Threonyl-Histidinyl-Histidine; Threonyl-Isoleucyl-Arginine; Threonyl-Methionyl-Arginine; Threonyl-Phenylalanyl-Arginine; Threonyl-Seryl-Arginine; Threonyl-Threonyl-Arginine; Threonyl-Tyrosyl-Methionine; Tryptophanyl-Alanyl-Proline; Tryptophanyl-Arginyl-Alanine; Tryptophanyl-Aspartyl-Aspartate; Tryptophanyl-Glutaminyl-Glutamine; Tryptophanyl-Glutamyl-Glycine; Tryptophanyl-Glutamyl-Leucine; Tryptophanyl-Glutamyl-Proline; Tryptophanyl-Glutamyl-Tyrosine; Tryptophanyl-Glycyl-Leucine; Tryptophanyl-Glycyl-Phenylalanine; Tryptophanyl-Glycyl-Valine; Tryptophanyl-Histidyl-Methionine; Tryptophanyl-Isoleucyl-Lysine; Tryptophanyl-Isoleucyl-Tryptophan; Tryptophanyl-Leucyl-Valine; Tryptophanyl-Lysine; Tryptophanyl-Methionyl-Arginine; Tryptophanyl-Methionyl-Valine; Tryptophanyl-Phenylalanine.
Boundary reactions, extracellular, closed by default: Tryptophanyl-Prolyl-Glycine; Tryptophanyl-Prolyl-Leucine; Tryptophanyl-Prolyl-Valine; Tryptophanyl-Seryl-Tyrosine; Tryptophanyl-Threonyl-Glutamate; Tryptophanyl-Threonyl-Isoleucine; Tryptophanyl-Threonyl-Tyrosine; Tryptophanyl-Tyrosyl-Glutamine; Tryptophanyl-Tyrosyl-Tyrosine; Tryptophanyl-Valyl-Aspartate; Tyrosyl-Alanine; Tyrosyl-Alaninyl-Phenylalanine; Tyrosyl-Arginyl-Glutamate; Tyrosyl-Arginyl-Serine; Tyrosyl-Aspartyl-Arginine; Tyrosyl-Cysteinyl-Glycine; Tyrosyl-Cysteinyl-Threonine; Tyrosyl-Glutamate; Tyrosyl-Leucyl-Arginine; Tyrosyl-Phenylalanyl-Tyrosine; Tyrosyl-Threonine; Tyrosyl-Tryptophanyl-Phenylalanine; Tyrosyl-Tyrosine; Tyrosyl-Valyl-Methionine; Valyl-Arginyl-Glycine; Valyl-Histidyl-Asparagine; Valyl-Leucyl-Phenylalanine; Valyl-Lysyl-Tyrosine; Valyl-Phenylalanyl-Arginine; Valyl-Prolyl-Tryptophan; Valyl-Seryl-Arginine; Valyl-Tryptophanyl-Phenylalanine; Valyl-Tryptophanyl-Valine; Valyl-Valine; Tryptophanyl-Glycyl-Aspartate; Hexanoate (N-C6:0); core 4; glcnac-alpha-1,4-core 1; cis-aconitate; 5beta-cholestane-3alpha,7alpha,26-triol; 7alpha-hydroxycholest-4-en-3-one; 7alpha,12alpha-dihydroxycholest-4-en-3-one; 7-Ketolithocholate; Glycyl-Phenylalanine; maltohexaose; 2-methylbutyrylglycine; 3-methylcrotonoylglycine; N-Acetyl-Tyrosine; Vanil-Lactate; N-Acetylvanilalanine; 2-Methyl-3-Hydroxy-Butyrate; 3-Methyl-Glutaconate; 3-Methyl-Glutarate; Propionyl-Glycine; Mevalonate-Lactone; Tiglyl Glycine; Glutaconate; 3-Hydroxyisovaleric Acid; 5-Hydroxyhexanoic Acid; 7-Hydroxy-Octanoate; Ethylmalonic Acid; Hexanoyl-Glycine; Methyl-Succinate; Suberyl-Glycine; 7Z,10Z-Hexadecadienoic Acid; (Z,Z,Z)-7,10,13-Hexadecatrienoic Acid; Trans-Delta-2-Heptadecanoic Acid; Trans,Cis,Cis-2,11,14-Eicosatrienoic Acid; 5,8,11,14,17-Eicosapentenoic Acid; isobutyrylglycine; succinate semialdehyde; cholesterol-ester-palm; S-adenosylmethioninamine; apoB100; apoC2; apoC3; 4-S-Glutathionyl-5,6-Dihydroxyindoline; 5-S-Cysteinyldopamine; 6,7-dihydroxy-1,2,3,4-tetrahydroisoquinoline; 1,2-dehydrosalsolinol; 5-S-Cysteinylglycine Dopa; 5-S-cysteinyldopa; Galactosyl Glucosyl Ceramide; GA1; Ganglioside Gm1; GM1b; GD1b; GT1b; 3-Dehydrochenodeoxychollyc acid; 7oxo-3alpha-hydroxy-5beta-cholan-24-oic acid; 3-Dehydrocholic acid; 3oxo-7alpha,12alpha-Dihydroxy-5beta-cholan-24-oic acid; 3-dehydro-Deoxycholate; 3-dehydro-Lithocholate; Cholic acid-24glucuronide, CA-24G; Cholic acid 3-sulfate; Chenodeoxycholic acid-24glucuronide, CDCA-24G; Chenodeoxycholic acid-3glucuronide, CDCA-3G; Deoxycholic acid-24glucuronide, CDA-24G; Deoxycholic acid-3glucuronide, CDA-3G; Deoxycholic acid 3-sulfate; Glycocholic acid 3-sulfate; Glycochenodeoxycholic acid 3-sulfate; Glycodeoxycholic acid 3-sulfate; Glycoursodeoxycholic acid 3-sulfate; Hyocholic acid-24glucuronide, HCA-24G; Hyocholic acid-6glucuronide, HCA-6G; Hyodeoxycholic acid-24glucuronide, HDCA-24G; Hyodeoxycholic acid-6glucuronide, HDCA-6G; Hyocholic acid; gamma-Muricholate; Lithocholic acid-24glucuronide, CDCA-24G; Lithocholic acid-3glucuronide, CDCA-3G; Lithocholic acid 3-sulfate; Taurocholic acid 3-sulfate; Taurochenodeoxycholic acid 3-sulfate; Taurodeoxycholic acid 3-sulfate; Taurohyocholic acid; N-(3alpha,6alpha,7alpha-Trihydroxy-5beta-cholan-24-oyl)taurine; Tauroursodeoxycholic acid 3-sulfate; 12-HT or M-VI, 12-hydroxy tacrolimus; 13,31-O-Didesmethyl-tacrolimus; 13-O-desmethyl tacrolimus, 13-DMT or M-I; 1,4-Dihydroxy-midazolam; 13,15-O-didesmethyl tacrolimus; 15,31-O-Didesmethyl-tacrolimus; 15-DMT or M-III, 15-O-desmethyl tacrolimus; 1-hydroxy S-ibuprofen; 1-hydroxy S-ibuprofen-glucuronide; 1'-OH-midazolam-glucuronide; 1'-OH-midazolam; 2-hydroxy-atorvastatin-lactone / ortho-hydroxy-atorvastatin lactone; 2-hydroxy-R-ibuprofen; 2-hydroxy-S-ibuprofen; 2-hydroxy S-ibuprofen-glucuronide; 31-DMT or M-II, 31-O-desmethyl tacrolimus; 3'-alpha,5'beta-dihydroxy-pravastatin / 3'-alpha5'beta6'beta-trihydroxy pravastatin; 3',5'-dihydrodiol-simvastatin-lactone form; 3-hydroxy R-ibuprofen; 3-hydroxy S-ibuprofen; 3-hydroxy S-ibuprofen-glucuronide; 3''-hydroxy-lovastatin acid form; 3'-hydroxy-simvastatin-acid form; 3-alpha-iso-pravastatin; 3-hydroxy-acetaminophen; 4-beta-OH-gliclazide; 4-hydroxy-atorvastatin-acid / para-hydroxy-atorvastatin acid; 4-hydroxy-atorvastatin-lactone / para-hydroxy-atorvastatin lactone; 4-OH-midazolam-glucuronide; 4-OH-midazolam; 3-keto-5,6,-dihydroxy-pravastatin; 5,6-epoxy-3-alpha-iso-pravastatin; 5-hydroxy-fluvastatin; 5-hydroxy-fluvastatin-glucuronide.
Boundary reactions, extracellular, closed by default: 6-alpha-OH-gliclazide; 6-beta-OH-gliclazide; 6-beta-OH-gliclazide-glucuronide; 6'-beta-carboxy-simvastatin-acid form; 6-epipravastatin; 6'-beta-hydroxy-methyl-simvastatin-acid form; 6'-beta-hydroxy simvastatin acid; 6-hydroxy-fluvastatin; 6-hydroxy-fluvastatin-glucuronide; 7-alpha-OH-gliclazide; 7-beta-OH-gliclazide; 7-beta-OH-gliclazide-glucuronide; 7-hydroxy-3-alpha-iso-pravastatin; Acetaminophen glucuronide; acetaminophen-glutathione-conjugate; AM19 (cyclosporine); AM1A4N (cyclosporine); AM1Ac (cyclosporine); AM1A (cyclosporine); AM1AL (cyclosporine); AM1c4N9 (cyclosporine); AM1c9 (cyclosporine); AM1c (cyclosporine); AM1c-glucuronide (cyclosporine); AM1 (cyclosporine); AM4N9 (cyclosporine); AM4N (cyclosporine); AM9 (cyclosporine); atorvastatin-acid; R-carboxy ibuprofen; S-carboxy ibuprofen; S-carboxy ibuprofen glucuronide; carboxy-gliclazide; cerivastatin; cerivastatin-M1; cerivastatin-M23; cerivastatin-M24; cyclosporine; cyclosporine-sulphate; cysteine-conjugate-acetaminophen; deoxy-fluvastatin-dinor; N-desisopropyl-fluvastatin; dehydro-gliclazide; 31-O-Desmethyl,19-Hydroxy,37, 39-Epoxy-tacrolimus; fluvastatin; des-isopropyl-dihydro-fluvastatin-tetranor; des-isopropyl-dihydro-fluvastatin-tetranor-glucuronide; glucuronide-conjugate of 3-methoxy-acetaminophen; Gliclazide; glucuronide-thiomethyl-acetaminophen conjugate; ibuprofen acyl glucuronide; Losartan-E3174/ losartan-M6; Losartan; Losartan-N1-glucuronide; Losartan-M1; Losartan-M2; Losartan-M4 (glucuronide derivative); Losartan-M5; Losartan-N2-glucuronide / Losartan-M7; Midazolam; Midazolam-glucuronide; acetaminophen-mercapturate-conjugate/N-acetyl-cysteine-acetaminophen; Methyl-hydroxy-gliclazide; N-desmethyl-rosuvastatin; acid metabolite of nifedipine; lactone form of nifedipine; Nitropyridine metabolite of nifedipine; hydroxy metabolite of nifedipine; oxypurinol-1-riboside; oxypurinol-7-riboside; des-isoproylpropionic-acid-fluvastatin; pitavastatin; pitavastatin-lactone; pitavastatin-M3; pravastatin glucuronide; rosuvastatin; rosuvastatin-5S-lactone; sulphate-conjugate-3-methoxy-acetaminophen; simvastatin lactone form; simvastatin dihydroxy acid form; sulphate-conjugate of thiomethyl-acetaminophen; Tacrolimus; taurine conjugate of S-ibuprofen; threo-isomer of fluvastain; trans-lactone-fluvastatin; Torasemide; Torasemide-M1; Torasemide-M3; Torasemide-M5; triol metabolite of pravastatin; thiomethyl-sulphoxide-acetaminophen-glucuronide; thiomethyl-sulphoxide-acetaminophen-sulphate; 1-alpha,25-dihydroxyvitamin D2; 1,2-diacylglycerol-chylomicron pool; 1,2-diacylglycerol-VLDL pool; fatty acid-uptake pool; (7Z)-tetradecenoic acid; carbonate; 20-hydroxy-arachidonate; 1,2-diacylglycerol-LD-PC pool; N-formyl-L-glutamate; tauro-hyodeoxycholic acid.

Subsystem: Exchange/demand reactions